A KEGG organism pathway
Organism: Marinobacter sp. CA1 (Prokaryotes > Bacteria > other Gammaproteobacteria > Marinobacter)
The steps and any description are KEGG's general ones. This genome's genes are matched to them by orthology.
Only part of this genome's gene assignments is listed here.

[Reactions]
  gamma-L-Glutamyl-L-cysteine => Glutathione. ATP + gamma-L-Glutamyl-L-cysteine + Glycine <=> ADP + Orthophosphate + Glutathione (R00497, EC 6.3.2.3). Catalysed by glutathione synthase: gshB (J2887_00180).
  5-Oxoproline => L-Glutamate. ATP + 5-Oxoproline + 2 H2O <=> ADP + Orthophosphate + L-Glutamate (R00251, EC 3.5.2.9). Catalysed by 5-oxoprolinase (ATP-hydrolysing) subunit B: pxpB (J2887_06040).
  NADPH + Glutathione disulfide => NADP+ + Glutathione. 2 Glutathione + NADP+ <=> Glutathione disulfide + NADPH + H+ (R00115, EC 1.8.1.7). Catalysed by glutathione reductase (NADPH): gorA (J2887_09360).
  Glutathione => Glutathione disulfide. Hydrogen peroxide + 2 Glutathione <=> Glutathione disulfide + 2 H2O (R00274, EC 1.11.1.9). Catalysed by glutathione peroxidase: J2887_08965, J2887_19025.
  Glutathione => Cys-Gly + L-Glutamate. Glutathione + H2O <=> Cys-Gly + L-Glutamate (R00494, EC 3.4.19.13). Catalysed by gamma-glutamyltranspeptidase / glutathione hydrolase: ggt (J2887_12425).
  Cys-Gly => Glycine + L-Cysteine. Cys-Gly + H2O <=> L-Cysteine + Glycine (R00899, EC 3.4.11.2). Catalysed by aminopeptidase N: pepN (J2887_14600).
  Glutathione + L-Amino acid => (5-L-Glutamyl)-L-amino acid + Cys-Gly. Glutathione + L-Amino acid <=> Cys-Gly + (5-L-Glutamyl)-L-amino acid (R01262, EC 2.3.2.2). Catalysed by gamma-glutamyltranspeptidase / glutathione hydrolase: ggt.
  R-S-Glutathione => R-S-Cysteinylglycine + L-Glutamate. R-S-Glutathione + H2O <=> R-S-Cysteinylglycine + L-Glutamate (R03916, EC 2.3.2.2). Catalysed by gamma-glutamyltranspeptidase / glutathione hydrolase: ggt.
  R-S-Cysteinylglycine => S-Substituted L-cysteine + Glycine. R-S-Cysteinylglycine + H2O <=> S-Substituted L-cysteine + Glycine (R04951, EC 3.4.11.2). Catalysed by aminopeptidase N: pepN.
  NADP+ => NADPH. beta-D-Glucose 6-phosphate + NADP+ <=> D-Glucono-1,5-lactone 6-phosphate + NADPH + H+ (R02736, EC 1.1.1.363, 1.1.1.49). Catalysed by glucose-6-phosphate 1-dehydrogenase: zwf (J2887_12485).
  Putrescine => Spermidine. S-Adenosylmethioninamine + Putrescine <=> 5'-Methylthioadenosine + Spermidine (R01920, EC 2.5.1.16). Catalysed by spermidine synthase: speE (J2887_18580).
  Cadaverine => Aminopropylcadaverine. S-Adenosylmethioninamine + Cadaverine <=> 5'-Methylthioadenosine + Aminopropylcadaverine (R08359, EC 2.5.1.16). Catalysed by spermidine synthase: speE.

The pathway described above: Glutathione metabolism - Marinobacter sp. CA1
KEGG pathway maca00480
Class: Metabolism > Metabolism of other amino acids
